AGORA2 Enterococcus faecalis Merz96: Starch and sucrose metabolism
Organism: Enterococcus faecalis Merz96
13 reactions and 21 genes.

1. 1,4-beta-D-Glucan glucohydrolase, EC 3.2.1.21
   cellobiose + Water -> 2 D-glucose  (cytosol)
   Genes: EFGG_RS18175 or EFGG_RS19585 or WP_010777577.1 or EFGG_RS09905 or EFGG_RS19560

2. D Glucose 1 phosphate D glucose 1 phosphate 6 phosphotransferase
   2 D-Glucose 1-phosphate + proton <-> Alpha-D-Glucose 1,6-bisphosphate + D-glucose  (cytosol)
   Genes: WP_002391103.1

3. beta-glucosidase (methyl-alpha-D-glucoside), EC 3.2.1.21
   Water + alpha-Methyl-D-glucoside <-> D-glucose + methanol  (cytosol)
   Genes: EFGG_RS18175 or WP_010777577.1 or EFGG_RS19585 or EFGG_RS09905 or EFGG_RS19560

4. beta-glucosidase, EC 3.2.1.21
   Water + beta-Methylglucoside <-> D-glucose + methanol  (cytosol)
   Genes: EFGG_RS18175 or WP_010777577.1 or EFGG_RS09905 or EFGG_RS19585 or EFGG_RS19560

5. Maltose phosphorylase, EC 2.4.1.8
   Maltose + hydrogenphosphate <-> beta D-Glucose 1-phosphate + D-glucose  (cytosol)
   Genes: unknown gene and (WP_002368188.1 or EFGG_RS09300)

6. alpha,alpha-Trehalose:orthophosphate beta-D-glucosyltransferase, EC 2.4.1.64
   hydrogenphosphate + Trehalose <-> beta D-Glucose 1-phosphate + D-glucose  (cytosol)
   Genes: (EFGG_RS09300 or WP_002368188.1) and unknown gene

7. Sucrose:sucrose 1F-beta-D-fructosyltransferase
   2 Sucrose <-> 1F-beta-D-Fructosylsucrose + D-glucose  (cytosol)
   Genes: WP_002356538.1 or EFGG_RS14470

8. beta-fructofuranosidase, EC 3.2.1.26
   Water + Sucrose 6-phosphate -> D-Fructose + D-Glucose 6-phosphate  (cytosol)

9. trehalose 6-phosphate:phosphate b-D-glucosyltransferase, EC 2.4.1.216
   hydrogenphosphate + alpha,alpha-Trehalose 6-phosphate <-> D-Glucose 1-phosphate + D-Glucose 6-phosphate  (cytosol)
   Genes: EFGG_RS11360

10. 3 phospho D glyceroyl phosphate alpha D glucose 1 phosphate 6 phosphotransferase
   3-Phospho-D-glyceroyl phosphate + D-Glucose 1-phosphate -> 3-Phospho-D-glycerate + Alpha-D-Glucose 1,6-bisphosphate  (cytosol)
   Genes: EFGG_RS10030

11. Alpha-Glucosidase, EC 3.2.1.20
   Water + Maltose -> 2 D-glucose  (cytosol)
   Genes: (WP_002369493.1 or WP_002390639.1 or EFGG_RS19085 or WP_002369492.1) or EFGG_RS17155

12. maltose-6-phosphate hydrolase, EC 3.2.1.122
   Water + Maltose 6-phosphate -> D-Glucose 6-phosphate + D-glucose  (cytosol)

13. maltose O-acetyltransferase, EC 2.3.1.79
   Acetyl-CoA + Maltose <-> Acetyl-maltose + Coenzyme A  (cytosol)
   Genes: EFGG_RS20465 or EFGG_RS11985 or EFGG_RS10465 or WP_002363448.1